# Nucleotide metabolism - Sphingomonas hengshuiensis
KEGG pathway sphi01232
Organism: Sphingomonas hengshuiensis (Prokaryotes > Bacteria > Alphaproteobacteria > Sphingomonas)
Derived from the reference map by orthology, which does not show that the pathway is active here.
Class: Pathway map

[Deoxyribonucleotide biosynthesis, ADP/GDP/CDP/UDP => dATP/dGTP/dCTP/dUTP (module M00053, complete in this genome)]
1. ADP => dADP. dADP + Thioredoxin disulfide + H2O <=> Thioredoxin + ADP (R02017, EC 1.17.4.1). Catalysed by ribonucleoside-diphosphate reductase alpha chain: TS85_22605; ribonucleoside-diphosphate reductase beta chain: TS85_22635.
2. dADP <=> dATP. ATP + dADP <=> ADP + dATP (R01137, EC 2.7.4.6). Catalysed by nucleoside-diphosphate kinase: ndk (TS85_09105).
3. New starting compound: GDP => dGDP. dGDP + Thioredoxin disulfide + H2O <=> GDP + Thioredoxin (R02019, EC 1.17.4.1). Catalysed by ribonucleoside-diphosphate reductase alpha chain: TS85_22605; ribonucleoside-diphosphate reductase beta chain: TS85_22635.
4. dGDP <=> dGTP. ATP + dGDP <=> ADP + dGTP (R01857, EC 2.7.4.6). Catalysed by nucleoside-diphosphate kinase: ndk.
5. New starting compound: CDP => dCDP. dCDP + Thioredoxin disulfide + H2O <=> Thioredoxin + CDP (R02024, EC 1.17.4.1). Catalysed by ribonucleoside-diphosphate reductase alpha chain: TS85_22605; ribonucleoside-diphosphate reductase beta chain: TS85_22635.
6. dCDP <=> dCTP. ATP + dCDP <=> ADP + dCTP (R02326, EC 2.7.4.6). Catalysed by nucleoside-diphosphate kinase: ndk.
7. New starting compound: UDP <=> dUDP. dUDP + Thioredoxin disulfide + H2O <=> Thioredoxin + UDP (R02018, EC 1.17.4.1). Catalysed by ribonucleoside-diphosphate reductase alpha chain: TS85_22605; ribonucleoside-diphosphate reductase beta chain: TS85_22635.
8. dUDP <=> dUTP. ATP + dUDP <=> ADP + dUTP (R02331, EC 2.7.4.6). Catalysed by nucleoside-diphosphate kinase: ndk.

[Pyrimidine deoxyribonucleotide biosynthesis, UDP => dTTP (module M00938, complete in this genome)]
1. UDP <=> dUDP. Reaction R02018 (TS85_22605, TS85_22635), as in step 7 of module M00053.
2. dUDP <=> dUTP. Reaction R02331 (ndk), as in step 8 of module M00053.
3. dUTP => dUMP. dUTP + H2O <=> dUMP + Diphosphate (R02100, EC 3.6.1.23). Catalysed by dUTP diphosphatase: TS85_13585.
4. dUMP => dTMP. dUMP + 5,10-Methylenetetrahydrofolate <=> Dihydrofolate + dTMP (R02101, EC 2.1.1.45). Catalysed by thymidylate synthase: TS85_17905.
5. dTMP => dTDP. ATP + dTMP <=> ADP + dTDP (R02094, EC 2.7.4.9). Catalysed by dTMP kinase: TS85_11200.
6. dTDP <=> dTTP. ATP + dTDP <=> ADP + dTTP (R02093, EC 2.7.4.6). Catalysed by nucleoside-diphosphate kinase: ndk.

[Guanine ribonucleotide biosynthesis, IMP => GDP,GTP (module M00050, complete in this genome)]
1. IMP => Xanthosine 5'-phosphate. IMP + NAD+ + H2O <=> Xanthosine 5'-phosphate + NADH + H+ (R01130, EC 1.1.1.205). Catalysed by IMP dehydrogenase: TS85_09150.
2. Xanthosine 5'-phosphate => GMP. ATP + Xanthosine 5'-phosphate + Ammonia <=> AMP + Diphosphate + GMP (R01230, EC 6.3.5.2). Catalysed by GMP synthase (glutamine-hydrolysing): guaA (TS85_15235). Alternatively: ATP + Xanthosine 5'-phosphate + L-Glutamine + H2O <=> AMP + Diphosphate + GMP + L-Glutamate (R01231, EC 6.3.5.2). Catalysed by GMP synthase (glutamine-hydrolysing): guaA.
3. GMP <=> GDP. ATP + GMP <=> ADP + GDP (R00332, EC 2.7.4.8). Catalysed by guanylate kinase: TS85_00555.
4. GDP <=> GTP. ATP + GDP <=> ADP + GTP (R00330, EC 2.7.4.6). Catalysed by nucleoside-diphosphate kinase: ndk.

[Pyrimidine ribonucleotide biosynthesis, UMP => UDP/UTP,CDP/CTP (module M00052, complete in this genome)]
1. UMP <=> UDP. ATP + UMP <=> ADP + UDP (R00158, EC 2.7.4.22). Catalysed by uridylate kinase: pyrH (TS85_07145).
2. UDP <=> UTP. ATP + UDP <=> ADP + UTP (R00156, EC 2.7.4.6). Catalysed by nucleoside-diphosphate kinase: ndk.
3. UTP => CTP. ATP + UTP + Ammonia <=> ADP + Orthophosphate + CTP (R00571, EC 6.3.4.2). Catalysed by CTP synthase: TS85_05980. Alternatively: ATP + UTP + L-Glutamine + H2O <=> ADP + Orthophosphate + CTP + L-Glutamate (R00573, EC 6.3.4.2). Catalysed by CTP synthase: TS85_05980.
4. CTP <=> CDP. ATP + CDP <=> ADP + CTP (R00570, EC 2.7.4.6). Catalysed by nucleoside-diphosphate kinase: ndk.

[Adenine ribonucleotide degradation, AMP => Urate (module M00958, complete in this genome)]
1. AMP => IMP. Reaction R00181. No gene is listed for this step.
2. IMP => Inosine. IMP + H2O <=> Inosine + Orthophosphate (R01126, EC 3.1.3.5). Catalysed by 5'/3'-nucleotidase: TS85_09750.
3. From the substrate of step 1: AMP => Adenosine. AMP + H2O <=> Adenosine + Orthophosphate (R00183, EC 3.1.3.5). Catalysed by 5'/3'-nucleotidase: TS85_09750.
4. Adenosine => Inosine. Adenosine + H2O <=> Inosine + Ammonia (R01560, EC 3.5.4.4). Catalysed by purine-nucleoside/S-methyl-5'-thioadenosine phosphorylase / adenosine deaminase: TS85_22130.
5. Inosine <=> Hypoxanthine. Inosine + Orthophosphate <=> Hypoxanthine + alpha-D-Ribose 1-phosphate (R01863, EC 2.4.2.1). Catalysed by purine-nucleoside/S-methyl-5'-thioadenosine phosphorylase / adenosine deaminase: TS85_22130.
6. Hypoxanthine => Xanthine. Hypoxanthine + NAD+ + H2O <=> Xanthine + NADH + H+ (R01768, EC 1.17.1.4). Catalysed by xanthine dehydrogenase YagR molybdenum-binding subunit: TS85_08115; xanthine dehydrogenase small subunit: TS85_03635; xanthine dehydrogenase large subunit: TS85_03640; xanthine dehydrogenase YagT iron-sulfur-binding subunit: TS85_08105.
7. Xanthine => Urate. Xanthine + NAD+ + H2O <=> Urate + NADH + H+ (R02103, EC 1.17.1.4). Catalysed by xanthine dehydrogenase YagR molybdenum-binding subunit: TS85_08115; xanthine dehydrogenase small subunit: TS85_03635; xanthine dehydrogenase large subunit: TS85_03640; xanthine dehydrogenase YagT iron-sulfur-binding subunit: TS85_08105.

[Adenine ribonucleotide biosynthesis, IMP => ADP,ATP (module M00049, complete in this genome)]
1. IMP => N6-(1,2-Dicarboxyethyl)-AMP. GTP + IMP + L-Aspartate <=> GDP + Orthophosphate + N6-(1,2-Dicarboxyethyl)-AMP (R01135, EC 6.3.4.4). Catalysed by adenylosuccinate synthase: TS85_18190, TS85_19035.
2. N6-(1,2-Dicarboxyethyl)-AMP => AMP. N6-(1,2-Dicarboxyethyl)-AMP <=> Fumarate + AMP (R01083, EC 4.3.2.2). Catalysed by adenylosuccinate lyase: TS85_03260.
3. AMP <=> ADP. ATP + AMP <=> 2 ADP (R00127, EC 2.7.4.3). Catalysed by adenylate kinase: TS85_15280.
4. ADP <=> ATP. ATP + NDP <=> ADP + Nucleoside triphosphate (R00331, EC 2.7.4.6). Catalysed by nucleoside-diphosphate kinase: ndk.

[Guanine ribonucleotide degradation, GMP => Urate (module M00959, complete in this genome)]
1. GMP => Guanosine. GMP + H2O <=> Guanosine + Orthophosphate (R01227, EC 3.1.3.5). Catalysed by 5'/3'-nucleotidase: TS85_09750.
2. Guanosine <=> Guanine. Guanosine + Orthophosphate <=> Guanine + alpha-D-Ribose 1-phosphate (R02147, EC 2.4.2.1). Catalysed by purine-nucleoside/S-methyl-5'-thioadenosine phosphorylase / adenosine deaminase: TS85_22130.
3. Guanine => Xanthine. Guanine + H2O <=> Xanthine + Ammonia (R01676, EC 3.5.4.3). Catalysed by guanine deaminase: TS85_03650.
4. Xanthine => Urate. Reaction R02103 (TS85_08115, TS85_03635, TS85_03640, TS85_08105), as in step 7 of module M00958.

[Further reactions]
* AMP => Adenine. AMP + H2O <=> Adenine + D-Ribose 5-phosphate (R00182, EC 3.2.2.4). Catalysed by AMP nucleosidase: TS85_06350.
* Adenine <=> AMP. AMP + Diphosphate <=> Adenine + 5-Phospho-alpha-D-ribose 1-diphosphate (R00190, EC 2.4.2.7). Catalysed by adenine phosphoribosyltransferase: TS85_02375.
* Adenine => Hypoxanthine. Adenine + H2O <=> Hypoxanthine + Ammonia (R01244, EC 3.5.4.2). Catalysed by adenine deaminase: TS85_08700.
* dGTP => Deoxyguanosine. dGTP + H2O <=> Deoxyguanosine + Triphosphate (R01856, EC 3.1.5.1). Catalysed by dGTPase: TS85_09990.
* dGMP => Deoxyguanosine. dGMP + H2O <=> Deoxyguanosine + Orthophosphate (R01968, EC 3.1.3.5). Catalysed by 5'/3'-nucleotidase: TS85_09750.
* dGMP <=> dGDP. ATP + dGMP <=> ADP + dGDP (R02090, EC 2.7.4.8). Catalysed by guanylate kinase: TS85_00555.
* UMP => Uridine. UMP + H2O <=> Uridine + Orthophosphate (R00963, EC 3.1.3.5). Catalysed by 5'/3'-nucleotidase: TS85_09750.
* CMP => Cytidine. CMP + H2O <=> Cytidine + Orthophosphate (R00511, EC 3.1.3.5). Catalysed by 5'/3'-nucleotidase: TS85_09750.
* CMP <=> CDP. ATP + CMP <=> ADP + CDP (R00512, EC 2.7.4.25). Catalysed by CMP/dCMP kinase: TS85_02870.
* Cytidine => Uridine. Cytidine + H2O <=> Uridine + Ammonia (R01878, EC 3.5.4.5). Catalysed by cytidine deaminase: TS85_09280.
* dUMP => dUDP. ATP + dUMP <=> ADP + dUDP (R02098, EC 2.7.4.9). Catalysed by dTMP kinase: TS85_11200.
* dUMP => Deoxyuridine. dUMP + H2O <=> Deoxyuridine + Orthophosphate (R02102, EC 3.1.3.5). Catalysed by 5'/3'-nucleotidase: TS85_09750.
* Deoxyuridine => dUMP. ATP + Deoxyuridine <=> ADP + dUMP (R02099, EC 2.7.1.21). Catalysed by thymidine kinase: TS85_18060.
* dCMP => Deoxycytidine. dCMP + H2O <=> Deoxycytidine + Orthophosphate (R01664, EC 3.1.3.5). Catalysed by 5'/3'-nucleotidase: TS85_09750.
* dCMP <=> dCDP. ATP + dCMP <=> ADP + dCDP (R01665, EC 2.7.4.25). Catalysed by CMP/dCMP kinase: TS85_02870.
* Deoxycytidine => Deoxyuridine. Deoxycytidine + H2O <=> Deoxyuridine + Ammonia (R02485, EC 3.5.4.5). Catalysed by cytidine deaminase: TS85_09280.
* dCTP => dUTP. dCTP + H2O <=> dUTP + Ammonia (R02325, EC 3.5.4.13). Catalysed by dCTP deaminase: dcd (TS85_07005).
* dTMP => Thymidine. dTMP + H2O <=> Thymidine + Orthophosphate (R01569, EC 3.1.3.5). Catalysed by 5'/3'-nucleotidase: TS85_09750.
* Thymidine => dTMP. ATP + Thymidine <=> ADP + dTMP (R01567, EC 2.7.1.21). Catalysed by thymidine kinase: TS85_18060.
* dTTP => dTMP. dTTP + H2O <=> dTMP + Diphosphate (R11323, EC 3.6.1.9, 3.6.1.-). Catalysed by nucleoside triphosphate diphosphatase: mazG (TS85_07360); nucleoside triphosphate pyrophosphatase: TS85_01075, TS85_20045.
* Adenosine <=> Adenine. Adenosine + Orthophosphate <=> Adenine + alpha-D-Ribose 1-phosphate (R01561, EC 2.4.2.1). Catalysed by purine-nucleoside/S-methyl-5'-thioadenosine phosphorylase / adenosine deaminase: TS85_22130.
* Xanthosine 5'-phosphate => Xanthosine. Xanthosine 5'-phosphate + H2O <=> Xanthosine + Orthophosphate (R02719, EC 3.1.3.5). Catalysed by 5'/3'-nucleotidase: TS85_09750.
* ATP => AMP. ATP + H2O <=> AMP + Diphosphate (R00087, EC 3.6.1.9). Catalysed by nucleoside triphosphate diphosphatase: mazG.
* GTP => GMP. GTP + H2O <=> GMP + Diphosphate (R00426, EC 3.6.1.9). Catalysed by nucleoside triphosphate diphosphatase: mazG.
* UTP => UMP. UTP + H2O <=> UMP + Diphosphate (R00662, EC 3.6.1.9, 3.6.1.-). Catalysed by nucleoside triphosphate diphosphatase: mazG; nucleoside triphosphate pyrophosphatase: TS85_01075, TS85_20045.
* CTP => CMP. CTP + H2O <=> CMP + Diphosphate (R00515, EC 3.6.1.9, 3.6.1.-). Catalysed by nucleoside triphosphate diphosphatase: mazG; nucleoside triphosphate pyrophosphatase: TS85_01075, TS85_20045.
* XTP => Xanthosine 5'-phosphate. XTP + H2O <=> Xanthosine 5'-phosphate + Diphosphate (R02720, EC 3.6.1.66). Catalysed by XTP/dITP diphosphohydrolase: TS85_16240.
* dIDP <=> dITP. ATP + dIDP <=> ADP + dITP (R03530, EC 2.7.4.6). Catalysed by nucleoside-diphosphate kinase: ndk.
* dITP => 2'-Deoxyinosine 5'-phosphate. dITP + H2O <=> 2'-Deoxyinosine 5'-phosphate + Diphosphate (R03531, EC 3.6.1.66). Catalysed by XTP/dITP diphosphohydrolase: TS85_16240.
* 2'-Deoxyinosine 5'-phosphate => Deoxyinosine. 2'-Deoxyinosine 5'-phosphate + H2O <=> Deoxyinosine + Orthophosphate (R12958, EC 3.1.3.5). Catalysed by 5'/3'-nucleotidase: TS85_09750.
* IDP <=> ITP. ATP + IDP <=> ADP + ITP (R00722, EC 2.7.4.6). Catalysed by nucleoside-diphosphate kinase: ndk.
* dAMP <=> dADP. ATP + dAMP <=> ADP + dADP (R01547, EC 2.7.4.3). Catalysed by adenylate kinase: TS85_15280.
* dAMP => Deoxyadenosine. dAMP + H2O <=> Deoxyadenosine + Orthophosphate (R02088, EC 3.1.3.5). Catalysed by 5'/3'-nucleotidase: TS85_09750.

[Modules complete in this genome]
* Adenine ribonucleotide biosynthesis, IMP => ADP,ATP (M00049)
* Guanine ribonucleotide biosynthesis, IMP => GDP,GTP (M00050)
* Pyrimidine ribonucleotide biosynthesis, UMP => UDP/UTP,CDP/CTP (M00052)
* Deoxyribonucleotide biosynthesis, ADP/GDP/CDP/UDP => dATP/dGTP/dCTP/dUTP (M00053)
* Pyrimidine deoxyribonucleotide biosynthesis, UDP => dTTP (M00938)
* Guanine ribonucleotide degradation, GMP => Urate (M00959)
* Adenine ribonucleotide degradation, AMP => Urate (M00958)
